Path2Models BMID000000142259: Lipopolysaccharide biosynthesis
Organism: Edwardsiella tarda C07-087
20 reactions and 16 genes.
The model assigns no subsystems; reactions are grouped by the KEGG pathway of their KEGG reaction, so a group may be only a fragment of its pathway. Arrows are two-way because the pipeline did not curate directions.

1. D-glycero-beta-D-manno-heptose-7-phosphate aldose-ketose-isomerase, EC 5.3.1.28
   sedoheptulose 7-phosphate(2-) ⇌ D-glycero-beta-D-manno-heptose 7-phosphate  (intracellular)
   Genes: ETAC_03775

2. ATP:D-glycero-beta-D-manno-heptose 7-phosphate 1-phosphotransferase, EC 2.7.1.167
   H(+) + D-glycero-beta-D-manno-heptose 1,7-bisphosphate + ADP ⇌ D-glycero-beta-D-manno-heptose 7-phosphate + ATP  (intracellular)
   Genes: ETAC_02280

3. D-glycero-beta-D-manno-heptose 1,7-bisphosphate 7-phosphohydrolase, EC 3.1.3.82
   D-glycero-beta-D-manno-heptose 1,7-bisphosphate + H2O ⇌ D-glycero-beta-D-manno-heptose 1-phosphate + phosphate  (intracellular)
   Genes: ETAC_02690

4. ATP:D-glycero-beta-D-manno-heptose 1-phosphate adenylyltransferase, EC 2.7.7.70
   H(+) + D-glycero-beta-D-manno-heptose 1-phosphate + ATP ⇌ diphosphate(3-) + ADP-D-glycero-D-manno-heptose(2-)  (intracellular)
   Genes: ETAC_02280

5. ADP-D-glycero-D-manno-heptose 6-epimerase, EC 5.1.3.20
   ADP-D-glycero-D-manno-heptose(2-) ⇌ ADP-L-glycero-beta-D-manno-heptose  (intracellular)
   Genes: ETAC_00275

6. CTP:3-deoxy-D-manno-octulosonate cytidylyltransferase, EC 2.7.7.38
   H(+) + diphosphate(3-) + CMP-3-deoxy-D-manno-octulosonate ⇌ CTP(3-) + 3-deoxy-D-manno-octulosonate  (intracellular)
   Genes: ETAC_10280

7. 3-Deoxy-D-manno-octulosonate-8-phosphate 8-phosphohydrolase, EC 3.1.3.45
   phosphate + 3-deoxy-D-manno-octulosonate ⇌ 8-phosphonato-3-deoxy-D-manno-oct-2-ulosonate(3-) + H2O  (intracellular)
   Genes: ETAC_02430

8. phosphoenolpyruvate:D-arabinose-5-phosphate C-(1-carboxyvinyl)transferase (phosphate-hydrolysing, 2-carboxy-2-oxoethyl-forming), EC 2.5.1.55, 4.1.2.16
   D-arabinose 5-phosphate + H2O + phosphoenolpyruvate ⇌ 8-phosphonato-3-deoxy-D-manno-oct-2-ulosonate(3-) + phosphate  (intracellular)
   Genes: ETAC_06610

9. R05075, EC 2.3.1.-
   holo-[acyl-carrier protein] + Kdo2-lipid A(6-) ⇌ (KDO)2-(lauroyl)-lipid IVA + myristoyl-[acyl-carrier protein]  (intracellular)
   Genes: ETAC_06790

10. R05146, EC 2.3.1.-
   (KDO)2-(lauroyl)-lipid IVA + holo-[acyl-carrier protein] ⇌ a dodecanoyl-[acp] + (KDO)2-lipid IVA  (intracellular)
   Genes: ETAC_02275

11. CMP-3-deoxy-D-manno-oct-2-ulosonate:(KDO)-lipid IVA 3-deoxy-D-manno-oct-2-ulosonate transferase, EC 2.4.99.13
   H(+) + CMP + (KDO)2-lipid IVA ⇌ (KDO)-lipid IVA + CMP-3-deoxy-D-manno-octulosonate  (intracellular)
   Genes: ETAC_00220

12. CMP-3-deoxy-D-manno-oct-2-ulosonate:lipid IVA 3-deoxy-D-manno-oct-2-ulosonate transferase, EC 2.4.99.12
   H(+) + (KDO)-lipid IVA + CMP ⇌ lipid IVA(4-) + CMP-3-deoxy-D-manno-octulosonate  (intracellular)
   Genes: ETAC_00220

13. ATP:2,3,2',3'-tetrakis(3-hydroxytetradecanoyl)-D-glucosaminyl-beta-D-1,6-glucosaminyl-alpha-phosphate 4-O'-phosphotransferase, EC 2.7.1.130
   H(+) + lipid IVA(4-) + ADP ⇌ lipid A disaccharide + ATP  (intracellular)
   Genes: ETAC_10300

14. UDP-2,3-bis(3-hydroxytetradecanoyl)glucosamine:2,3-bis-(3-hydroxytetradecanoyl)-alpha-D-glucosaminyl-1-phosphate 2,3-bis(3-hydroxytetradecanoyl)-glucosaminyltransferase, EC 2.4.1.182
   H(+) + lipid A disaccharide + UDP ⇌ UDP-2,3-bis(3-hydroxytetradecanoyl)-D-glucosamine(2-) + lipid X(2-)  (intracellular)
   Genes: ETAC_03625

15. UDP-2,3-bis[(3R)-3-hydroxymyristoyl]-alpha-D-glucosamine 2,3-bis[(3R)-3-hydroxymyristoyl]-beta-D-glucosaminyl 1-phosphate phosphohydrolase, EC 3.6.1.54
   2 H(+) + lipid X(2-) + UMP(2-) ⇌ UDP-2,3-bis(3-hydroxytetradecanoyl)-D-glucosamine(2-) + H2O  (intracellular)
   Genes: ETAC_13045

16. (3R)-3-hydroxymyristoyl-[acyl-carrier protein]:UDP-3-O-[(3R)-3-hydroxymyristoyl]-alpha-D-glucosamine N-acetyltransferase, EC 2.3.1.191
   UDP-2,3-bis(3-hydroxytetradecanoyl)-D-glucosamine(2-) + holo-[acyl-carrier protein] ⇌ (3R)-3-Hydroxytetradecanoyl-[acyl-carrier protein] + UDP-3-O-[(3R)-3-hydroxytetradecanoyl]-D-glucosamine(1-)  (intracellular)
   Genes: ETAC_03610

17. (R)-3-Hydroxytetradecanoly-[acyl-carrier-protein]:UDP-N-acetyl-glucosamine 3-O-(3-hydroxytetradecanoyl)transferase, EC 2.3.1.129
   UDP-3-O-[(3R)-3-hydroxytetradecanoyl]-N-acetyl-alpha-D-glucosamine + holo-[acyl-carrier protein] ⇌ (3R)-3-Hydroxytetradecanoyl-[acyl-carrier protein] + UDP-N-acetyl-alpha-D-glucosamine(2-)  (intracellular)
   Genes: ETAC_03620

18. UDP-3-O-[(3R)-3-hydroxymyristoyl]-N-acetylglucosamine amidohydrolase, EC 3.5.1.108
   H2O + UDP-3-O-[(3R)-3-hydroxytetradecanoyl]-N-acetyl-alpha-D-glucosamine ⇌ UDP-3-O-[(3R)-3-hydroxytetradecanoyl]-D-glucosamine(1-) + acetate  (intracellular)
   Genes: ETAC_03115

19. D-glycero-alpha-D-manno-heptose 1,7-bisphosphate 7-phosphohydrolase, EC 3.1.3.83
   H2O + D-glycero-alpha-D-manno-heptose 1,7-bisphosphate ⇌ D-glycero-alpha-D-manno-heptose 1-phosphate + phosphate  (intracellular)
   Genes: ETAC_02690

20. D-glycero-alpha-D-manno-heptose 7-phosphate aldose-ketose-isomerase, EC 5.3.1.28
   sedoheptulose 7-phosphate(2-) ⇌ D-glycero-alpha-D-manno-heptose 7-phosphate  (intracellular)
   Genes: ETAC_03775

Genes: ETAC_10280, ETAC_02430, ETAC_10300, ETAC_03625, ETAC_03775, ETAC_02690, ETAC_02280, ETAC_02275, ETAC_06790, ETAC_00220, ETAC_00275, ETAC_13045, ETAC_06610, ETAC_03610, ETAC_03115, ETAC_03620